Cardiolipin Biosynthesis CL(a-13:0/i-16:0/i-24:0/25:0) (PW601438)

Organism: Bos taurus
Category: Metabolic
Propagated by homology from PW456172

Description
Cardiolipin (CL) is an important component of the inner mitochondrial membrane where it constitutes about 20% of the total lipid composition. It is essential for the optimal function of numerous enzymes that are involved in mitochondrial energy metabolism (Wikipedia). Cardiolipin biosynthesis occurs mainly in the mitochondria, but there also exists an alternative synthesis route for CDP-diacylglycerol that takes place in the endoplasmic reticulum. This second route may supplement this pathway. All membrane-localized enzymes are coloured dark green in the image. First, dihydroxyacetone phosphate (or glycerone phosphate) from glycolysis is used by the cytosolic enzyme glycerol-3-phosphate dehydrogenase [NAD(+)] to synthesize sn-glycerol 3-phosphate. Second, the mitochondrial outer membrane enzyme glycerol-3-phosphate acyltransferase esterifies an acyl-group to the sn-1 position of sn-glycerol 3-phosphate to form 1-acyl-sn-glycerol 3-phosphate (lysophosphatidic acid or LPA). Third, the enzyme 1-acyl-sn-glycerol-3-phosphate acyltransferase converts LPA into phosphatidic acid (PA or 1,2-diacyl-sn-glycerol 3-phosphate) by esterifying an acyl-group to the sn-2 position of the glycerol backbone. PA is then transferred to the inner mitochondrial membrane to continue cardiolipin synthesis. Fourth, magnesium-dependent phosphatidate cytidylyltransferase catalyzes the conversion of PA into CDP-diacylglycerol. Fifth, CDP-diacylglycerol--glycerol-3-phosphate 3-phosphatidyltransferase synthesizes phosphatidylglycerophosphate (PGP). Sixth, phosphatidylglycerophosphatase and protein-tyrosine phosphatase dephosphorylates PGP to form phosphatidylglycerol (PG). Last, cardiolipin synthase catalyzes the synthesis of cardiolipin by transferring a phosphatidyl group from a second CDP-diacylglycerol to PG. It requires a divalent metal cation cofactor.

Reactions among these elements
1. Dihydroxyacetone phosphate + NADH => Glycerol 3-phosphate + NAD; enzyme: Glycerol-3-phosphate dehydrogenase [NAD(+)], cytoplasmic (GPD1)
2. Anteisotridecanoyl-CoA + Glycerol 3-phosphate => Coenzyme A + LysoPA(a-13:0/0:0); enzyme: Glycerol-3-phosphate acyltransferase
3. LysoPA(a-13:0/0:0) + Isohexadecanoyl-CoA => PA(a-13:0/i-16:0) + Coenzyme A; enzyme: 1-Acyl-sn-glycerol-3-phosphate acyltransferase epsilon
4. Cytidine triphosphate + PA(a-13:0/i-16:0) => Pyrophosphate + CDP-DG(a-13:0/i-16:0); enzyme: Phosphatidate cytidylyltransferase 2
5. CDP-DG(a-13:0/i-16:0) + Glycerol 3-phosphate => PGP(a-13:0/i-16:0) + Cytidine monophosphate; enzyme: CDP-diacylglycerol--glycerol-3-phosphate 3-phosphatidyltransferase, mitochondrial

Proteins
Glycerol-3-phosphate dehydrogenase [NAD(+)], cytoplasmic (GPD1, Q5EA88); Glycerol-3-phosphate dehydrogenase [NAD(+)], cytoplasmic (GPD1, Q2HJE6); Phosphatidate cytidylyltransferase 2 (CDS2, A0JNC1); CDP-diacylglycerol--glycerol-3-phosphate 3-phosphatidyltransferase, mitochondrial (PGS1, Q2KJ28); Glycerol-3-phosphate acyltransferase; 1-Acyl-sn-glycerol-3-phosphate acyltransferase epsilon; Phosphatidylglycerophosphatase and protein-tyrosine phosphatase 1; Cardiolipin synthase

Genes in the diagram
GPAM, AGPAT4, PTPMT1, CRLS1

Metabolites
Anteisotridecanoyl-CoA; CDP-DG(a-13:0/i-16:0); Coenzyme A; Cytidine monophosphate; Cytidine triphosphate; Dihydroxyacetone phosphate; Glycerol 3-phosphate; Hydrogen Ion; Isohexadecanoyl-CoA; LysoPA(a-13:0/0:0); NAD; NADH; PA(a-13:0/i-16:0); PG(16:0/16:0); PGP(a-13:0/i-16:0); Phosphate; Pyrophosphate; Water